AGORA2 Bacillus halodurans C 125: Glutamate metabolism
Organism: Bacillus halodurans C 125
13 reactions and 17 genes.

- 1-Pyrroline-5-carboxylate + 2 H2O + NAD+ -> L-glutamate + H+ + NADH in the cytosol. 1-pyrroline-5-carboxylate dehydrogenase (EC 1.5.1.12), encoded by g.598.peg.2196 or g.598.peg.3699.
- 4-Aminobutanoate + 2-Oxoglutarate <-> L-glutamate + Succinic semialdehyde in the cytosol. 4-aminobutyrate transaminase (EC 2.6.1.19), encoded by g.598.peg.605.
- ATP + L-glutamate + Ammonium -> ADP + L-glutamine + H+ + phosphate in the cytosol. Glutamine Synthetase (EC 6.3.1.2), encoded by 272558.8.2466_18.peg or 272558.8.4024_18.peg.
- L-glutamine + H2O -> L-glutamate + Ammonium in the cytosol. glutaminase (EC 1.4.1.13, 1.4.7.1, 3.5.1.2, 3.5.1.38, 4.3.3.6, 6.3.4.2, 6.3.5.2, 6.3.5.4, 6.3.5.5), encoded by 272558.8.2734.peg or 272558.8.2823.peg.
- L-glutamate + H+ -> 4-Aminobutanoate + CO2 in the cytosol. Glutamate Decarboxylase (EC 4.1.1.15), encoded by g.598.peg.1107.
- L-glutamate + H2O + NAD+ -> 2-Oxoglutarate + H+ + NADH + Ammonium in the cytosol. glutamate dehydrogenase (NAD) (EC 1.4.1.4), encoded by 272558.8.865.peg.
- 2-Oxoglutarate + D-alanine <-> D-Glutamate + Pyruvate in the cytosol. D-alanine transaminase (EC 2.6.1.21), encoded by g.598.peg.2199.
- D-Glutamate <-> L-glutamate in the cytosol. glutamate racemase (EC 5.1.1.3), encoded by 272558.8.3196.peg.
- L-glutamate + H2O + NADP+ <-> 2-Oxoglutarate + H+ + NADPH + Ammonium in the cytosol. glutamate dehydrogenase (NADP) (EC 1.4.1.4), encoded by 272558.8.865.peg.
- 2 L-glutamate + NADP+ <-> 2-Oxoglutarate + L-glutamine + H+ + NADPH in the cytosol. L-Glutamate:NADP+ oxidoreductase (transaminating) (EC 1.4.1.13), encoded by g.598.peg.299 and g.598.peg.70.
- 2-Oxoglutarate + L-glutamine + H+ + NADH -> 2 L-glutamate + NAD+ in the cytosol. glutamate synthase (NADH2) (EC 1.4.1.13), encoded by 272558.8.1803_1.peg or 272558.8.1805_2.peg.
- 2-Oxoglutarate + L-glutamine + H+ + NADPH -> 2 L-glutamate + NADP+ in the cytosol. glutamate synthase (NADPH) (EC 1.4.1.13), encoded by 272558.1.peg.1728 or 272558.1.peg.1729.
- L-Glutamate 5-semialdehyde + H2O + NAD+ -> L-glutamate + 2 H+ + NADH in the cytosol. 1-pyrroline-5-carboxylate dehydrogenase (EC 1.5.1.12), encoded by g.598.peg.2196 or g.598.peg.3699.

Genes: g.598.peg.605, g.598.peg.2199, 272558.8.2466_18.peg, 272558.8.4024_18.peg, g.598.peg.1107, 272558.8.865.peg, 272558.8.2734.peg, 272558.8.2823.peg, g.598.peg.299, g.598.peg.70, 272558.8.3196.peg, 272558.8.1803_1.peg, 272558.8.1805_2.peg, 272558.1.peg.1728, 272558.1.peg.1729, g.598.peg.2196, g.598.peg.3699